Glutathione metabolism in Escherichia coli KTE147
Subsystem of AGORA2 Escherichia coli KTE147, a genome-scale metabolic model of Escherichia coli KTE147, version 2.01. It holds 12 reactions and 23 genes.

- L-cysteinylglycine + H2O => L-cysteine + Glycine in the cytosol. Alanyl Aminopeptidase (Cys-Gly) (EC 3.4.11.1, 3.4.11.2, 3.4.11.23, 3.4.13.-, 3.4.13.18), encoded by (A313_RS06220 or WP_001018194.1) or A313_RS07920 or A313_RS17160 or A313_RS02655 or A313_RS05765 or A313_RS03165 or (WP_000133606.1 or A313_RS16530) or (A313_RS07730 or A313_RS03165).
- ATP + L-cysteine + L-glutamate => ADP + gamma-L-Glutamyl-L-cysteine + H+ + phosphate in the cytosol. Gamma-Glutamylcysteine Synthetase (EC 6.3.2.2), encoded by WP_001130628.1 or A313_RS15905 or WP_000611804.1.
- ATP + gamma-L-Glutamyl-L-cysteine + Glycine => ADP + Reduced glutathione + H+ + phosphate in the cytosol. Glutathione Synthetase (EC 6.3.2.3), encoded by A313_RS14580 or WP_000593273.1.
- 15(S)-HPETE(1-) + 2 Reduced glutathione <=> Oxidized glutathione + H2O + (15S)-15-Hydroxy-5,8,11-cis-13-trans-eicosatetraenoate in the cytosol. Glutathione: 15-HPETE oxidoreductase, encoded by A313_RS20275 or WP_001154187.1.
- 2 Reduced glutathione + NADP+ <=> Oxidized glutathione + H+ + NADPH in the cytosol. glutathione disulfide reductase (EC 1.8.1.7), encoded by A313_RS11840.
- 2 Reduced glutathione + Hydrogen peroxide => Oxidized glutathione + 2 H2O in the cytosol. Glutathione Peroxidase (EC 1.11.1.9), encoded by (A313_RS20275 or WP_001154187.1) or (A313_RS20275 or WP_001154187.1).
- (gamma-Glutamylcysteine)n-glycine + Reduced glutathione <=> [Glu(-Cys)]n+1-Gly + Glycine in the cytosol. Glutathione:poly(4-glutamyl-cysteinyl)glycine 4-glutamylcysteinyltransferase, encoded by WP_000595104.1.
- 5-oxoprolinate + ATP + 2 H2O => ADP + L-glutamate + H+ + phosphate in the cytosol. 5-Oxoproline Amidohydrolase (ATP-Hydrolysing) (Ir) (EC 3.5.2.9), encoded by WP_000105566.1 or A313_RS14625.
- L-3-Cyanoalanine + L-glutamate + H+ <=> gamma-Glutamyl-beta-cyanoalanine + H2O in the cytosol. (5-Glutamyl)-peptide:amino-acid 5-glutamyltransferase (EC 2.3.2.2), encoded by A313_RS12090.
- L-3-Cyanoalanine + L-glutamate + 2 H+ => gamma-Glutamyl-3-aminopropiononitrile + CO2 + H2O in the cytosol. (5-Glutamyl)-peptide:amino-acid 5-glutamyltransferase (EC 2.3.2.2), encoded by A313_RS12090.
- L-cysteinylglycine + L-glutamate => Reduced glutathione + H2O in the cytosol. Gamma-glutamyltransferase (EC 2.3.2.2), encoded by A313_RS12090.
- N1,N8-Bis(glutathionyl)spermidine + Hydroperoxide <=> H2O + ROH + Trypanothione disulfide in the cytosol. trypanothione:hydroperoxide oxidoreductase, encoded by WP_001068682.1.